Metabolic pathways - Sphaerobacter thermophilus (part 4 of 6)
KEGG pathway sti01100
Organism: Sphaerobacter thermophilus (Prokaryotes > Bacteria > Thermomicrobiota > Sphaerobacter)
The steps and any description are KEGG's general ones. This genome's genes are matched to them by orthology.

[Adenine ribonucleotide degradation, AMP => Urate (module M00958, partly present)]
4) Adenosine <=> Inosine. Adenosine + H2O <=> Inosine + Ammonia (R01560, EC 3.5.4.4). Catalysed by purine-nucleoside/S-methyl-5'-thioadenosine phosphorylase / adenosine deaminase: Sthe_1184.
5) Inosine <=> Hypoxanthine. Inosine + Orthophosphate <=> Hypoxanthine + alpha-D-Ribose 1-phosphate (R01863, EC 2.4.2.1). Catalysed by purine-nucleoside phosphorylase: Sthe_0955; purine-nucleoside/S-methyl-5'-thioadenosine phosphorylase / adenosine deaminase: Sthe_1184.
6) Hypoxanthine <=> Xanthine. Reaction R01768 or R01769. No gene is listed for this step.
7) Xanthine <=> Urate. Reaction R02103 or R02107. No gene is listed for this step.

[Phenylalanine biosynthesis, chorismate => phenylpyruvate => phenylalanine (module M00024, partly present)]
1) Chorismate <=> Prephenate (R01715, EC 5.4.99.5). Catalysed by chorismate mutase: Sthe_1871.
2) Prephenate <=> Phenylpyruvate. Prephenate <=> Phenylpyruvate + H2O + CO2 (R01373, EC 4.2.1.51). Catalysed by prephenate dehydratase: Sthe_1887.
3) Phenylpyruvate <=> L-Phenylalanine. L-Phenylalanine + 2-Oxoglutarate <=> Phenylpyruvate + L-Glutamate (R00694, EC 2.6.1.1, 2.6.1.9). Catalysed by aspartate aminotransferase: Sthe_0843, Sthe_2604; histidinol-phosphate aminotransferase: Sthe_0434; aspartate aminotransferase: Sthe_3070.

[Tyrosine biosynthesis, chorismate => HPP => tyrosine (module M00025, partly present)]
1) Chorismate <=> Prephenate. Reaction R01715 (Sthe_1871), as in step 1 of module M00024.
2) Prephenate <=> 3-(4-Hydroxyphenyl)pyruvate. Prephenate + NAD+ <=> 3-(4-Hydroxyphenyl)pyruvate + CO2 + NADH + H+ (R01728, EC 1.3.1.12). Catalysed by prephenate dehydrogenase: Sthe_0803.
3) 3-(4-Hydroxyphenyl)pyruvate <=> L-Tyrosine. L-Tyrosine + 2-Oxoglutarate <=> 3-(4-Hydroxyphenyl)pyruvate + L-Glutamate (R00734, EC 2.6.1.1, 2.6.1.9). Catalysed by aspartate aminotransferase: Sthe_0843, Sthe_2604; histidinol-phosphate aminotransferase: Sthe_0434; aspartate aminotransferase: Sthe_3070.

[Methionine degradation (module M00035, partly present)]
1) L-Methionine <=> S-Adenosyl-L-methionine. Orthophosphate + Diphosphate + S-Adenosyl-L-methionine <=> ATP + L-Methionine + H2O (R00177, EC 2.5.1.6). Catalysed by S-adenosylmethionine synthetase: Sthe_1122.
2) S-Adenosyl-L-methionine <=> S-Adenosyl-L-homocysteine. Reaction R04858. No gene is listed for this step.
3) S-Adenosyl-L-homocysteine <=> L-Homocysteine. S-Adenosyl-L-homocysteine + H2O <=> Adenosine + L-Homocysteine (R00192, EC 3.13.2.1). Catalysed by adenosylhomocysteinase: Sthe_1121.
4) L-Serine + L-Homocysteine <=> L-Cystathionine. L-Serine + L-Homocysteine <=> L-Cystathionine + H2O (R01290, EC 4.2.1.22). Catalysed by cystathionine beta-synthase: Sthe_2024.

[Propanoyl-CoA metabolism, propanoyl-CoA => succinyl-CoA (module M00741, partly present)]
1) Propanoyl-CoA <=> (S)-Methylmalonyl-CoA. ATP + Propanoyl-CoA + HCO3- <=> ADP + Orthophosphate + (S)-Methylmalonyl-CoA (R01859, EC 6.4.1.3). Catalysed by acetyl-CoA/propionyl-CoA/long-chain acyl-CoA carboxylase, biotin carboxylase, biotin carboxyl carrier protein: Sthe_2003.
2) (S)-Methylmalonyl-CoA <=> (R)-Methylmalonyl-CoA. (R)-Methylmalonyl-CoA <=> (S)-Methylmalonyl-CoA (R02765, EC 5.1.99.1). Catalysed by methylmalonyl-CoA/ethylmalonyl-CoA epimerase: Sthe_2009.
3) (R)-Methylmalonyl-CoA <=> Succinyl-CoA (R00833, EC 5.4.99.2). Catalysed by methylmalonyl-CoA mutase, N-terminal domain: Sthe_1205, Sthe_2008; methylmalonyl-CoA mutase, C-terminal domain: Sthe_1206.

[Denitrification, nitrate => nitrogen (module M00529, partly present)]
1) Nitrate <=> Nitrite. Reaction R00798. No gene is listed for this step.
2) Nitrite <=> Nitric oxide. Nitric oxide + H2O + Ferricytochrome c <=> Nitrite + Ferrocytochrome c + H+ (R00783, EC 1.7.2.1). Catalysed by nitrite reductase (NO-forming): Sthe_0153. Alternatively: Nitric oxide + H2O + Oxidized azurin <=> Nitrite + Reduced azurin + H+ (R00785, EC 1.7.2.1). Catalysed by nitrite reductase (NO-forming): Sthe_0153.
3) Nitric oxide <=> Nitrous oxide. Reaction R00294. No gene is listed for this step.
4) Nitrous oxide <=> Nitrogen. Nitrogen + 2 Ferricytochrome c + H2O <=> Nitrous oxide + 2 Ferrocytochrome c + 2 H+ (R02804, EC 1.7.2.4). Catalysed by nitrous-oxide reductase: Sthe_0735.

[Homoprotocatechuate degradation, homoprotocatechuate => 2-oxohept-3-enedioate (module M00533, partly present)]
1) 3,4-Dihydroxyphenylacetate <=> 2-Hydroxy-5-carboxymethylmuconate semialdehyde. Reaction R03303. No gene is listed for this step.
2) 2-Hydroxy-5-carboxymethylmuconate semialdehyde <=> 5-Carboxymethyl-2-hydroxymuconate. 2-Hydroxy-5-carboxymethylmuconate semialdehyde + NAD+ + H2O <=> 5-Carboxymethyl-2-hydroxymuconate + NADH + H+ (R04418, EC 1.2.1.60). Catalysed by 5-carboxymethyl-2-hydroxymuconic-semialdehyde dehydrogenase: Sthe_2804.
3) 5-Carboxymethyl-2-hydroxymuconate <=> 5-Carboxy-2-oxohept-3-enedioate. Reaction R04379. No gene is listed for this step.
4) 5-Carboxy-2-oxohept-3-enedioate <=> 2-Hydroxyhepta-2,4-dienedioate. 5-Carboxy-2-oxohept-3-enedioate <=> 2-Hydroxyhepta-2,4-dienedioate + CO2 (R04380, EC 4.1.1.68). Catalysed by 5-oxopent-3-ene-1,2,5-tricarboxylate decarboxylase / 2-hydroxyhepta-2,4-diene-1,7-dioate isomerase: Sthe_2803.
5) 2-Hydroxyhepta-2,4-dienedioate <=> 2-Oxohept-3-enedioate. 2-Oxohept-3-enedioate <=> 2-Hydroxyhepta-2,4-dienedioate (R04134, EC 5.3.3.-). Catalysed by 5-oxopent-3-ene-1,2,5-tricarboxylate decarboxylase / 2-hydroxyhepta-2,4-diene-1,7-dioate isomerase: Sthe_2803.

[Isoleucine biosynthesis, pyruvate => 2-oxobutanoate (module M00535, partly present)]
1) Pyruvate <=> (R)-2-Methylmalate. Reaction R07399. No gene is listed for this step.
2) (R)-2-Methylmalate <=> 2-Methylmaleate. (R)-2-Methylmalate <=> 2-Methylmaleate + H2O (R03896, EC 4.2.1.35). Catalysed by 3-isopropylmalate/(R)-2-methylmalate dehydratase large subunit: Sthe_0011, Sthe_0764; 3-isopropylmalate/(R)-2-methylmalate dehydratase small subunit: Sthe_0012, Sthe_0765.
3) 2-Methylmaleate <=> D-erythro-3-Methylmalate. 2-Methylmaleate + H2O <=> D-erythro-3-Methylmalate (R03898, EC 4.2.1.35). Catalysed by 3-isopropylmalate/(R)-2-methylmalate dehydratase large subunit: Sthe_0011, Sthe_0764; 3-isopropylmalate/(R)-2-methylmalate dehydratase small subunit: Sthe_0012, Sthe_0765.
4) D-erythro-3-Methylmalate <=> 2-Oxobutanoate. 2-Oxobutanoate + CO2 + NADH + H+ <=> D-erythro-3-Methylmalate + NAD+ (R00994, EC 1.1.1.85). Catalysed by 3-isopropylmalate dehydrogenase: Sthe_0766.

[Betaine degradation, bacteria, betaine => pyruvate (module M00975, partly present)]
1) Betaine <=> N,N-Dimethylglycine. Reaction R13016. No gene is listed for this step.
2) N,N-Dimethylglycine <=> Sarcosine. Reaction R01564 or R01565 or R13028. No gene is listed for this step.
3) Sarcosine <=> Glycine. Sarcosine + H2O + Oxygen <=> Glycine + Formaldehyde + Hydrogen peroxide (R00610, EC 1.5.3.1). Catalysed by sarcosine oxidase: Sthe_0190, Sthe_0401.
4) Glycine <=> L-Serine. Reaction R00945 (Sthe_1283), as in step 1 of module M00140.
5) L-Serine <=> Pyruvate. L-Serine <=> Pyruvate + Ammonia (R00220, EC 4.3.1.19). Catalysed by threonine dehydratase: Sthe_0654, Sthe_3384.

[Proline metabolism (module M00972, partly present)]
1) L-Ornithine <=> L-Glutamate 5-semialdehyde. Reaction R00667. No gene is listed for this step.
2) L-Glutamate 5-semialdehyde <=> (S)-1-Pyrroline-5-carboxylate. L-Glutamate 5-semialdehyde <=> (S)-1-Pyrroline-5-carboxylate + H2O (R03314). Non-enzymatic.
3) (S)-1-Pyrroline-5-carboxylate <=> L-Proline. L-Proline + NAD+ <=> (S)-1-Pyrroline-5-carboxylate + NADH + H+ (R01248, EC 1.5.1.2). Catalysed by pyrroline-5-carboxylate reductase: Sthe_3231. Alternatively: L-Proline + NADP+ <=> (S)-1-Pyrroline-5-carboxylate + NADPH + H+ (R01251, EC 1.5.1.2). Catalysed by pyrroline-5-carboxylate reductase: Sthe_3231.
4) L-Proline <=> (S)-1-Pyrroline-5-carboxylate. Reaction R01253 (Sthe_1890, Sthe_2631, Sthe_3502), as in step 1 of module M00970.

[Thiamine salvage pathway, HMP/HET => TMP (module M00899, partly present)]
1) 5-(2-Hydroxyethyl)-4-methylthiazole <=> 4-Methyl-5-(2-phosphooxyethyl)thiazole. Reaction R04448. No gene is listed for this step.
2) New starting compound: 4-Amino-5-hydroxymethyl-2-methylpyrimidine <=> 4-Amino-2-methyl-5-(phosphooxymethyl)pyrimidine. ATP + 4-Amino-5-hydroxymethyl-2-methylpyrimidine <=> ADP + 4-Amino-2-methyl-5-(phosphooxymethyl)pyrimidine (R03471, EC 2.7.1.49). Catalysed by hydroxymethylpyrimidine/phosphomethylpyrimidine kinase: Sthe_1496.
3) 4-Amino-2-methyl-5-(phosphooxymethyl)pyrimidine <=> 4-Amino-5-hydroxymethyl-2-methylpyrimidine diphosphate. Reaction R04509 (Sthe_1496), as in step 7 of module M00895.
4) 4-Amino-5-hydroxymethyl-2-methylpyrimidine diphosphate + 4-Methyl-5-(2-phosphooxyethyl)thiazole <=> Thiamin monophosphate. 4-Amino-5-hydroxymethyl-2-methylpyrimidine diphosphate + 4-Methyl-5-(2-phosphooxyethyl)thiazole <=> Diphosphate + Thiamin monophosphate (R03223, EC 2.5.1.3). Catalysed by thiamine-phosphate pyrophosphorylase: Sthe_1494.

[Phosphatidylethanolamine (PE) biosynthesis, PA => PS => PE (module M00093, partly present)]
1) Phosphatidate <=> CDP-diacylglycerol. CTP + Phosphatidate <=> Diphosphate + CDP-diacylglycerol (R01799, EC 2.7.7.41). Catalysed by phosphatidate cytidylyltransferase: Sthe_1739.
2) CDP-diacylglycerol <=> Phosphatidylserine. Reaction R01800. No gene is listed for this step.
3) Phosphatidylserine <=> Phosphatidylethanolamine. Phosphatidylserine <=> Phosphatidylethanolamine + CO2 (R02055, EC 4.1.1.65). Catalysed by phosphatidylserine decarboxylase: Sthe_1148.

[Guanine ribonucleotide degradation, GMP => Urate (module M00959, partly present)]
1) GMP <=> Guanosine. GMP + H2O <=> Guanosine + Orthophosphate (R01227, EC 3.1.3.5). Catalysed by 5'-nucleotidase: Sthe_3012.
2) Guanosine <=> Guanine. Guanosine + Orthophosphate <=> Guanine + alpha-D-Ribose 1-phosphate (R02147, EC 2.4.2.1). Catalysed by purine-nucleoside phosphorylase: Sthe_0955; purine-nucleoside/S-methyl-5'-thioadenosine phosphorylase / adenosine deaminase: Sthe_1184.
3) Guanine <=> Xanthine. Reaction R01676. No gene is listed for this step.
4) Xanthine <=> Urate. Reaction R02103 or R02107. No gene is listed for this step.

[GDP-DDmanHep biosynthesis, sedoheptulose-7P => GDP-DDmanHep (module M01028, partly present)]
1) Sedoheptulose 7-phosphate <=> D-glycero-alpha-D-manno-Heptose 7-phosphate (R09769, EC 5.3.1.28). Catalysed by D-sedoheptulose 7-phosphate isomerase: Sthe_0040, Sthe_0049.
2) D-glycero-alpha-D-manno-Heptose 7-phosphate <=> D-glycero-alpha-D-manno-Heptose 1,7-bisphosphate. Reaction R09770. No gene is listed for this step.
3) D-glycero-alpha-D-manno-Heptose 1,7-bisphosphate <=> D-glycero-alpha-D-manno-Heptose 1-phosphate. D-glycero-alpha-D-manno-Heptose 1,7-bisphosphate + H2O <=> D-glycero-alpha-D-manno-Heptose 1-phosphate + Orthophosphate (R09771, EC 3.1.3.83). Catalysed by D-glycero-D-manno-heptose 1,7-bisphosphate phosphatase: Sthe_0041.
4) D-glycero-alpha-D-manno-Heptose 1-phosphate <=> GDP-D-glycero-alpha-D-manno-heptose. Reaction R09772. No gene is listed for this step.

[UDP-Xyl/L-Ara biosynthesis, UDP-Glc => UDP-Xyl => UDP-L-Ala (module M00997, partly present)]
1) UDP-glucose <=> UDP-glucuronate. UDP-glucose + H2O + 2 NAD+ <=> UDP-glucuronate + 2 NADH + 2 H+ (R00286, EC 1.1.1.22). Catalysed by UDPglucose 6-dehydrogenase: Sthe_1193, Sthe_3490.
2) UDP-glucuronate <=> UDP-D-xylose. UDP-glucuronate <=> UDP-D-xylose + CO2 (R01384, EC 4.1.1.35). Catalysed by UDP-glucuronate decarboxylase: Sthe_1157.
3) UDP-D-xylose <=> UDP-L-arabinose. Reaction R01473. No gene is listed for this step.

[Further reactions]
* 3-Hydroxypropionyl-CoA <=> Propenoyl-CoA. 3-Hydroxypropionyl-CoA <=> Propenoyl-CoA + H2O (R03045, EC 4.2.1.17). Catalysed by enoyl-CoA hydratase: Sthe_2576.
* Propenoyl-CoA <=> Propanoyl-CoA. Propanoyl-CoA + NADP+ <=> Propenoyl-CoA + NADPH + H+ (R00919, EC 1.3.1.-). Catalysed by acrylyl-CoA reductase (NADPH): Sthe_3139.
* Propanoyl-CoA <=> L-erythro-3-Methylmalyl-CoA. Propanoyl-CoA + Glyoxylate <=> L-erythro-3-Methylmalyl-CoA (R00934, EC 4.1.3.24). Catalysed by malyl-CoA/(S)-citramalyl-CoA lyase: Sthe_2064.
* (3S)-Citramalyl-CoA <=> Acetyl-CoA + Pyruvate (R00237, EC 4.1.3.25). Catalysed by malyl-CoA/(S)-citramalyl-CoA lyase: Sthe_2064.
* Catechol <=> 2-Hydroxymuconate semialdehyde. Catechol + Oxygen <=> 2-Hydroxymuconate semialdehyde (R00816, EC 1.13.11.2). Catalysed by catechol 2,3-dioxygenase: Sthe_1119; catechol 2,3-dioxygenase: Sthe_2979.
* 4-Methylcatechol <=> 2-Hydroxy-5-methyl-cis,cis-muconic semialdehyde. 4-Methylcatechol + Oxygen <=> 2-Hydroxy-5-methyl-cis,cis-muconic semialdehyde (R05295, EC 1.13.11.2). Catalysed by catechol 2,3-dioxygenase: Sthe_1119; catechol 2,3-dioxygenase: Sthe_2979.
* 3-Oxo-OPC8-CoA <=> OPC6-CoA. OPC6-CoA + Acetyl-CoA <=> CoA + 3-Oxo-OPC8-CoA (R07891, EC 2.3.1.16). Catalysed by acetyl-CoA acyltransferase: Sthe_2922.
* 3-Oxo-OPC6-CoA <=> OPC4-CoA. OPC4-CoA + Acetyl-CoA <=> CoA + 3-Oxo-OPC6-CoA (R07895, EC 2.3.1.16). Catalysed by acetyl-CoA acyltransferase: Sthe_2922.
* 3-Oxo-OPC4-CoA <=> (+)-7-Isojasmonic acid CoA. (+)-7-Isojasmonic acid CoA + Acetyl-CoA <=> CoA + 3-Oxo-OPC4-CoA (R07899, EC 2.3.1.16). Catalysed by acetyl-CoA acyltransferase: Sthe_2922.
* (2S)-Ethylmalonyl-CoA <=> (2R)-Ethylmalonyl-CoA (R09979, EC 5.1.99.1). Catalysed by methylmalonyl-CoA/ethylmalonyl-CoA epimerase: Sthe_2009.
* 2-Oxoglutarate <=> L-Glutamate. L-Glutamate + NADP+ + H2O <=> 2-Oxoglutarate + Ammonia + NADPH + H+ (R00248, EC 1.4.1.3). Catalysed by glutamate dehydrogenase (NAD(P)+): Sthe_1648, Sthe_1942.
* D-Erythrose 4-phosphate + Glycerone phosphate <=> Sedoheptulose 1,7-bisphosphate. Sedoheptulose 1,7-bisphosphate <=> Glycerone phosphate + D-Erythrose 4-phosphate (R01829, EC 4.1.2.13). Catalysed by fructose-bisphosphate aldolase, class II: Sthe_1951.
* 5'-Methylthioadenosine <=> S-Methyl-5-thio-D-ribose 1-phosphate. 5'-Methylthioadenosine + Orthophosphate <=> Adenine + S-Methyl-5-thio-D-ribose 1-phosphate (R01402, EC 2.4.2.28). Catalysed by 5'-methylthioadenosine phosphorylase: Sthe_1161; purine-nucleoside/S-methyl-5'-thioadenosine phosphorylase / adenosine deaminase: Sthe_1184.
* S-Methyl-5-thio-D-ribose 1-phosphate <=> S-Methyl-5-thio-D-ribulose 1-phosphate (R04420, EC 5.3.1.23). Catalysed by methylthioribose-1-phosphate isomerase: Sthe_1120.
* (5S,6S)-6-Amino-5-hydroxycyclohexa-1,3-diene-1-carboxylate <=> (1R,6S)-6-Amino-5-oxocyclohex-2-ene-1-carboxylate (R09707, EC 5.3.3.17). Catalysed by trans-2,3-dihydro-3-hydroxyanthranilate isomerase: Sthe_3051.
* (S)-2-Hydroxyglutarate <=> 2-Oxoglutarate. (S)-2-Hydroxyglutarate + Quinone <=> 2-Oxoglutarate + Hydroquinone (R12217, EC 1.1.5.13). Catalysed by (S)-2-hydroxyglutarate dehydrogenase: Sthe_1858.
* L-2-Aminoadipate <=> 2-Oxoadipate. L-2-Aminoadipate + 2-Oxoglutarate <=> 2-Oxoadipate + L-Glutamate (R01939, EC 2.6.1.39). Catalysed by 2-aminoadipate transaminase: Sthe_0315, Sthe_3286.
* 2-Phosphoglycolate <=> Glycolate. 2-Phosphoglycolate + H2O <=> Glycolate + Orthophosphate (R01334, EC 3.1.3.18). Catalysed by phosphoglycolate phosphatase: Sthe_0626, Sthe_2420.
* Glycolate + Oxygen <=> Glyoxylate + Hydrogen peroxide (R00475, EC 1.1.3.15). Catalysed by glycolate dehydrogenase FAD-linked subunit: Sthe_0985; glycolate dehydrogenase FAD-binding subunit: Sthe_0986; glycolate dehydrogenase iron-sulfur subunit: Sthe_0987.
* Glyoxylate + L-Glutamate <=> 2-Oxoglutarate + Glycine. Glycine + 2-Oxoglutarate <=> Glyoxylate + L-Glutamate (R00372, EC 2.6.1.-). Catalysed by 2-aminoadipate transaminase: Sthe_0315, Sthe_3286.
* Glyoxylate <=> Glycine. L-Alanine + Glyoxylate <=> Pyruvate + Glycine (R00369, EC 2.6.1.-). Catalysed by 2-aminoadipate transaminase: Sthe_0315, Sthe_3286.
* 2-Methoxy-6-all-trans-polyprenyl-1,4-benzoquinol <=> 5-Methoxy-2-methyl-3-(all-trans-polyprenyl)benzene-1,4-diol. S-Adenosyl-L-methionine + 2-Methoxy-6-all-trans-polyprenyl-1,4-benzoquinol <=> S-Adenosyl-L-homocysteine + 5-Methoxy-2-methyl-3-(all-trans-polyprenyl)benzene-1,4-diol (R09737, EC 2.1.1.201). Catalysed by demethylmenaquinone methyltransferase / 2-methoxy-6-polyprenyl-1,4-benzoquinol methylase: Sthe_2942.
* Cob(II)yrinate a,c diamide <=> Adenosyl cobyrinate a,c diamide. 2 ATP + 2 Cob(II)yrinate a,c diamide + [Reduced NADPH---hemoprotein reductase] <=> 2 Triphosphate + 2 Adenosyl cobyrinate a,c diamide + [Oxidized NADPH---hemoprotein reductase] (R12184, EC 2.5.1.17). Catalysed by cob(I)alamin adenosyltransferase: Sthe_2298; cob(I)alamin adenosyltransferase: Sthe_1204.
* trans-Cinnamate <=> cis-3-(3-Carboxyethenyl)-3,5-cyclohexadiene-1,2-diol. trans-Cinnamate + Oxygen + NADH + H+ <=> cis-3-(3-Carboxyethenyl)-3,5-cyclohexadiene-1,2-diol + NAD+ (R06783, EC 1.14.12.19). Catalysed by 3-phenylpropionate/trans-cinnamate dioxygenase ferredoxin reductase component: Sthe_3232; 3-phenylpropionate/trans-cinnamate dioxygenase ferredoxin component: Sthe_3233.
* GDP-mannose <=> GDP-L-galactose (R00889, EC 5.1.3.18). Catalysed by GDP-D-mannose 3', 5'-epimerase: Sthe_3442.
* Oxaloacetate <=> L-Aspartate. L-Aspartate + 2-Oxoglutarate <=> Oxaloacetate + L-Glutamate (R00355, EC 2.6.1.1). Catalysed by aspartate aminotransferase: Sthe_0843, Sthe_2604; aspartate aminotransferase: Sthe_3070.
* 5,10-Methylenetetrahydromethanopterin <=> 5-Methyl-5,6,7,8-tetrahydromethanopterin. 5,10-Methylenetetrahydromethanopterin + Reduced coenzyme F420 <=> 5-Methyl-5,6,7,8-tetrahydromethanopterin + Coenzyme F420 (R04464, EC 1.5.98.2). Catalysed by 5,10-methylenetetrahydromethanopterin reductase: Sthe_2316, Sthe_2879.
* N-Acetyl-L-citrulline <=> L-Citrulline. N-Acetyl-L-citrulline + H2O <=> Acetate + L-Citrulline (R09107, EC 3.5.1.16). Catalysed by acetylornithine deacetylase: Sthe_1954, Sthe_2517.
* Anthraniloyl-CoA <=> 2-Methylquinolin-4-ol. Anthraniloyl-CoA + 2 Malonyl-CoA <=> 2-Methylquinolin-4-ol + 3 CO2 + 3 CoA (R12049, EC 2.3.1.-). Catalysed by acyl carrier protein: Sthe_0378.
* Indoleglycerol phosphate <=> Indole. Indoleglycerol phosphate <=> Indole + D-Glyceraldehyde 3-phosphate (R02340, EC 4.2.1.20). Catalysed by tryptophan synthase alpha chain: Sthe_1872; tryptophan synthase beta chain: Sthe_1873; tryptophan synthase beta chain: Sthe_2950.
* Acetate <=> Acetyl-CoA. ATP + Acetate + CoA <=> AMP + Diphosphate + Acetyl-CoA (R00235, EC 6.2.1.1). Catalysed by acetyl-CoA synthetase: Sthe_1581, Sthe_2025, Sthe_2381, Sthe_3523.
* 2-Amino-3-carboxymuconate semialdehyde <=> 2-Aminomuconate semialdehyde. 2-Amino-3-carboxymuconate semialdehyde <=> 2-Aminomuconate semialdehyde + CO2 (R04323, EC 4.1.1.45). Catalysed by aminocarboxymuconate-semialdehyde decarboxylase: Sthe_0108.
* 5,10-Methylenetetrahydrofolate <=> 5-Methyltetrahydrofolate. 5-Methyltetrahydrofolate + NAD+ <=> 5,10-Methylenetetrahydrofolate + NADH + H+ (R07168, EC 1.5.1.54). Catalysed by methylenetetrahydrofolate reductase (NADH): Sthe_2714.
* Pyridoxine phosphate <=> Pyridoxal phosphate. Pyridoxine phosphate + Oxygen <=> Hydrogen peroxide + Pyridoxal phosphate (R00278, EC 1.4.3.5). Catalysed by pyridoxamine 5'-phosphate oxidase: Sthe_2419.
* Thiamin monophosphate <=> Thiamine. Thiamin monophosphate + H2O <=> Thiamine + Orthophosphate (R02135, EC 3.1.3.100). Catalysed by ribosome biogenesis GTPase / thiamine phosphate phosphatase: Sthe_3098.
* L-Histidine <=> Urocanate. L-Histidine <=> Urocanate + Ammonia (R01168, EC 4.3.1.3). Catalysed by histidine ammonia-lyase: Sthe_1108.
* Urocanate <=> 4-Imidazolone-5-propanoate. 4-Imidazolone-5-propanoate <=> Urocanate + H2O (R02914, EC 4.2.1.49). Catalysed by urocanate hydratase: Sthe_1107.
* (S)-Malate <=> Glyoxylate. (S)-Malate + CoA <=> Acetyl-CoA + H2O + Glyoxylate (R00472, EC 2.3.3.9). Catalysed by malate synthase: Sthe_2906.
* Maleamate <=> Maleic acid. Maleic acid + Ammonia <=> Maleamate + H2O (R03540, EC 3.5.1.107). Catalysed by maleamate amidohydrolase: Sthe_2930.
* L-Threonine <=> 2-Oxobutanoate. L-Threonine <=> 2-Oxobutanoate + Ammonia (R00996, EC 4.3.1.19). Catalysed by threonine dehydratase: Sthe_0654, Sthe_3384.
* 7,8-Dihydroneopterin 3'-triphosphate <=> 6-Pyruvoyltetrahydropterin. 7,8-Dihydroneopterin 3'-triphosphate <=> 6-Pyruvoyltetrahydropterin + Triphosphate (R04286, EC 4.2.3.12). Catalysed by 6-pyruvoyltetrahydropterin/6-carboxytetrahydropterin synthase: Sthe_3312.
* Ammonia <=> L-Glutamine. ATP + L-Glutamate + Ammonia <=> ADP + Orthophosphate + L-Glutamine (R00253, EC 6.3.1.2). Catalysed by glutamine synthetase: Sthe_2416, Sthe_2624, Sthe_2871.
* Very-long-chain acyl-CoA <=> Very-long-chain alpha-carboxyacyl-CoA. ATP + Very-long-chain acyl-CoA + HCO3- <=> ADP + Orthophosphate + Very-long-chain alpha-carboxyacyl-CoA (R13256, EC 6.4.1.-). Catalysed by acetyl-CoA/propionyl-CoA/long-chain acyl-CoA carboxylase, biotin carboxylase, biotin carboxyl carrier protein: Sthe_2003.
* (2R)-3-Sulfolactate <=> 3-Sulfopyruvate. (2R)-3-Sulfolactate + NAD+ <=> 3-Sulfopyruvate + NADH + H+ (R07136, EC 1.1.1.37). Catalysed by malate dehydrogenase: Sthe_1112.
* N-Acetylornithine <=> L-Ornithine. N-Acetylornithine + H2O <=> Acetate + L-Ornithine (R00669, EC 3.5.1.16). Catalysed by acetylornithine deacetylase: Sthe_1954, Sthe_2517.
* L-Arginine <=> L-Ornithine + Urea. L-Arginine + H2O <=> L-Ornithine + Urea (R00551, EC 3.5.3.1). Catalysed by arginase: Sthe_0424, Sthe_2293.
* D-Glyceraldehyde <=> D-Glycerate. D-Glyceraldehyde + H2O + Oxidized ferredoxin <=> D-Glycerate + H+ + Reduced ferredoxin (R08571, EC 1.2.7.5). Catalysed by aldehyde:ferredoxin oxidoreductase: Sthe_3386.
* L-Ribulose 5-phosphate <=> D-Xylulose 5-phosphate (R05850, EC 5.1.3.4). Catalysed by L-ribulose-5-phosphate 4-epimerase: Sthe_1348.
* UDP-glucose <=> Amylose. UDP-glucose + Amylose <=> UDP + Amylose (R00292, EC 2.4.1.11). Catalysed by glycogen synthase: Sthe_1326.
* (Z)-3-Ureidoacrylate peracid <=> (Z)-3-Peroxyaminoacrylate. (Z)-3-Ureidoacrylate peracid + H2O <=> (Z)-3-Peroxyaminoacrylate + Carbamate (R09947, EC 3.5.1.110). Catalysed by ureidoacrylate peracid hydrolase: Sthe_2711.
* Decaprenol phosphate + UDP-N-acetyl-D-glucosamine <=> GlcNAc-pyrophosphoryldecaprenol. UDP-N-acetyl-D-glucosamine + Decaprenol phosphate <=> UMP + GlcNAc-pyrophosphoryldecaprenol (R12075, EC 2.7.8.35). Catalysed by UDP-GlcNAc:undecaprenyl-phosphate/decaprenyl-phosphate GlcNAc-1-phosphate transferase: Sthe_1282.
* 1D-myo-Inositol 3-phosphate <=> myo-Inositol. 1D-myo-Inositol 3-phosphate + H2O <=> myo-Inositol + Orthophosphate (R01187, EC 3.1.3.25). Catalysed by myo-inositol-1(or 4)-monophosphatase: Sthe_0916.
* Agmatine <=> Putrescine. Agmatine + H2O <=> Putrescine + Urea (R01157, EC 3.5.3.11). Catalysed by agmatinase: Sthe_0645.
* UDP-alpha-D-galactose <=> UDP-glucose. UDP-glucose <=> UDP-alpha-D-galactose (R00291, EC 5.1.3.2). Catalysed by UDP-glucose 4-epimerase: Sthe_1770, Sthe_3214.
* 1-Acyl-sn-glycerol 3-phosphate <=> Phosphatidate. Phosphatidate + CoA <=> 1-Acyl-sn-glycerol 3-phosphate + Acyl-CoA (R02241, EC 2.3.1.51). Catalysed by 1-acyl-sn-glycerol-3-phosphate acyltransferase: Sthe_0438.
* Octanoyl-[acp] <=> [Glycine cleavage system H]-N6-octanoyl-L-lysine. Octanoyl-[acp] + Glycine cleavage system H <=> [Glycine cleavage system H]-N6-octanoyl-L-lysine + Acyl-carrier protein (R12428, EC 2.3.1.181). Catalysed by lipoyl(octanoyl) transferase: Sthe_1101.
* 3-Phospho-D-glycerate <=> 3-Phosphonooxypyruvate. 3-Phospho-D-glycerate + NAD+ <=> 3-Phosphonooxypyruvate + NADH + H+ (R01513, EC 1.1.1.95). Catalysed by D-3-phosphoglycerate dehydrogenase / 2-oxoglutarate reductase: Sthe_1515.
* 4-Aminobutanoate <=> Succinate semialdehyde. 4-Aminobutanoate + 2-Oxoglutarate <=> Succinate semialdehyde + L-Glutamate (R01648, EC 2.6.1.19). Catalysed by 4-aminobutyrate aminotransferase: Sthe_1639, Sthe_2873.
* Fe-coproporphyrin III <=> Heme. Fe-coproporphyrin III + 2 S-Adenosyl-L-methionine <=> Heme + 2 CO2 + 2 5'-Deoxyadenosine + 2 L-Methionine (R12002, EC 1.3.98.6). Catalysed by AdoMet-dependent heme synthase: Sthe_3103.
* L-Arogenate <=> L-Phenylalanine. L-Arogenate <=> L-Phenylalanine + H2O + CO2 (R00691, EC 4.2.1.51). Catalysed by prephenate dehydratase: Sthe_1887.
* UDP-glucose <=> UDP-6-sulfoquinovose. UDP-glucose + Sulfite <=> UDP-6-sulfoquinovose + H2O (R05775, EC 3.13.1.1). Catalysed by UDP-sulfoquinovose synthase: Sthe_2765.
* O-Acetyl-L-serine + Hydrogen sulfide <=> L-Cysteine. O-Acetyl-L-serine + Hydrogen sulfide <=> L-Cysteine + Acetate (R00897, EC 2.5.1.47). Catalysed by cysteine synthase: Sthe_0620.
* Betaine aldehyde <=> Betaine. Betaine aldehyde + NAD+ + H2O <=> Betaine + NADH + 2 H+ (R02565, EC 1.2.1.8). Catalysed by betaine-aldehyde dehydrogenase: Sthe_0359.
* Betaine aldehyde <=> Betaine. Betaine aldehyde + NADP+ + H2O <=> Betaine + NADPH + 2 H+ (R02566, EC 1.2.1.8). Catalysed by betaine-aldehyde dehydrogenase: Sthe_0359.
* Starch <=> D-Glucose 1-phosphate. Starch + Orthophosphate <=> Amylose + D-Glucose 1-phosphate (R02111, EC 2.4.1.1). Catalysed by 4-alpha-glucanotransferase: Sthe_1074.
* Hexadecanoic acid <=> Palmitoyl-CoA. ATP + Hexadecanoic acid + CoA <=> AMP + Palmitoyl-CoA + Diphosphate (R01280, EC 6.2.1.3). Catalysed by long-chain-fatty-acid---CoA ligase: Sthe_3006.
* Ubiquinone + NADH + H+ => Ubiquinol + NAD+. Ubiquinone + NADH + H+ + 4 H+ <=> Ubiquinol + NAD+ + 4 H+ (R11945, EC 7.1.1.2). Catalysed by NADH-quinone oxidoreductase subunit A: Sthe_0292; NADH-quinone oxidoreductase subunit B: Sthe_0293; NADH-quinone oxidoreductase subunit C: Sthe_0294; NADH-quinone oxidoreductase subunit D: Sthe_0295; NADH-quinone oxidoreductase subunit E: Sthe_1239; NADH-quinone oxidoreductase subunit F: Sthe_1238; NADH-quinone oxidoreductase subunit H: Sthe_0296; NADH-quinone oxidoreductase subunit I: Sthe_1652; NADH-quinone oxidoreductase subunit J: Sthe_0297; NADH-quinone oxidoreductase subunit K: Sthe_0298; NADH-quinone oxidoreductase subunit L: Sthe_0299; NADH-quinone oxidoreductase subunit M: Sthe_0300; NADH-quinone oxidoreductase subunit N: Sthe_0301.
* D-Ribose 5-phosphate <=> 5-Phospho-alpha-D-ribose 1-diphosphate. ATP + D-Ribose 5-phosphate <=> AMP + 5-Phospho-alpha-D-ribose 1-diphosphate (R01049, EC 2.7.6.1). Catalysed by ribose-phosphate pyrophosphokinase: Sthe_0814, Sthe_2214.
* D-Ribose 5-phosphate + D-Glyceraldehyde 3-phosphate + L-Glutamine <=> Pyridoxal phosphate. D-Ribose 5-phosphate + D-Glyceraldehyde 3-phosphate + L-Glutamine <=> Pyridoxal phosphate + L-Glutamate + 3 H2O + Orthophosphate (R10089, EC 4.3.3.6). Catalysed by pyridoxal 5'-phosphate synthase pdxS subunit: Sthe_2224.
* 2-Oxoadipate <=> Glutaryl-CoA. 2-Oxoadipate + CoA + NAD+ <=> Glutaryl-CoA + CO2 + NADH + H+ (R01933, EC 1.2.1.-). Catalysed by dihydrolipoyl dehydrogenase: Sthe_3478; 2-oxoglutarate dehydrogenase E2 component (dihydrolipoamide succinyltransferase): Sthe_2057.
* 6-Deoxy-6-sulfo-D-fructose <=> 6-Deoxy-6-sulfo-D-fructose 1-phosphate. ATP + 6-Deoxy-6-sulfo-D-fructose <=> ADP + 6-Deoxy-6-sulfo-D-fructose 1-phosphate (R10970, EC 2.7.1.184). Catalysed by sulfofructose kinase: Sthe_0462.
* Malonyl-[acyl-carrier protein] + Hexadecanoyl-[acp] <=> 3-Oxostearoyl-[acp]. Hexadecanoyl-[acp] + Malonyl-[acyl-carrier protein] <=> 3-Oxostearoyl-[acp] + Acyl-carrier protein + CO2 (R07762, EC 2.3.1.179). Catalysed by 3-oxoacyl-[acyl-carrier-protein] synthase II: Sthe_0644, Sthe_1004, Sthe_1211, Sthe_2652.
* 3-Oxostearoyl-[acp] <=> (3R)-3-Hydroxyoctadecanoyl-[acyl-carrier protein]. 3-Oxostearoyl-[acp] + NADPH + H+ <=> (3R)-3-Hydroxyoctadecanoyl-[acyl-carrier protein] + NADP+ (R07763, EC 1.1.1.100). Catalysed by 3-oxoacyl-[acyl-carrier protein] reductase: Sthe_0201, Sthe_0290, Sthe_0375, Sthe_0394, Sthe_2845, Sthe_3439.
* (3R)-3-Hydroxyoctadecanoyl-[acyl-carrier protein] <=> (2E)-Octadecenoyl-[acp]. (3R)-3-Hydroxyoctadecanoyl-[acyl-carrier protein] <=> (2E)-Octadecenoyl-[acp] + H2O (R07764, EC 2.3.1.-, 4.2.1.-). Catalysed by 3-hydroxyacyl-[acyl-carrier-protein] dehydratase: Sthe_1711.
* Octanoic acid <=> [Lipoyl-carrier protein E2]-N6-octanoyl-L-lysine. ATP + Octanoic acid + Lipoyl-carrier protein E2 <=> [Lipoyl-carrier protein E2]-N6-octanoyl-L-lysine + AMP + Diphosphate (R12429, EC 6.3.1.20). Catalysed by lipoate---protein ligase: Sthe_3492.
* Retinol <=> Retinal. Retinol + NAD+ <=> Retinal + NADH + H+ (R02124, EC 1.1.1.1). Catalysed by S-(hydroxymethyl)glutathione dehydrogenase / alcohol dehydrogenase: Sthe_3385.
* CoA <=> Acyl-carrier protein. CoA + Apo-[acyl-carrier protein] <=> Adenosine 3',5'-bisphosphate + Acyl-carrier protein (R01625, EC 2.7.8.7). Catalysed by holo-[acyl-carrier protein] synthase: Sthe_1192.
* Acetoacetyl-CoA <=> (S)-3-Hydroxybutanoyl-CoA. (S)-3-Hydroxybutanoyl-CoA + NADP+ <=> Acetoacetyl-CoA + NADPH + H+ (R01976, EC 1.1.1.157). Catalysed by 3-hydroxybutyryl-CoA dehydrogenase: Sthe_0255, Sthe_1202.
* 3-Oxopropanoate <=> beta-Alanine. beta-Alanine + 2-Oxoglutarate <=> 3-Oxopropanoate + L-Glutamate (R00908, EC 2.6.1.19, 2.6.1.55). Catalysed by 4-aminobutyrate aminotransferase: Sthe_1639, Sthe_2873; taurine---2-oxoglutarate transaminase: Sthe_1665.
* Propanoyl-CoA <=> 2-Methylacetoacetyl-CoA. Propanoyl-CoA + Acetyl-CoA <=> CoA + 2-Methylacetoacetyl-CoA (R00927, EC 2.3.1.16). Catalysed by acetyl-CoA acyltransferase: Sthe_2922.
* Propanoyl-CoA <=> Enzyme N6-(S-propyldihydrolipoyl)lysine. Propanoyl-CoA + Enzyme N6-(dihydrolipoyl)lysine <=> CoA + Enzyme N6-(S-propyldihydrolipoyl)lysine (R10998, EC 2.3.1.168). Catalysed by 2-oxoisovalerate dehydrogenase E2 component (dihydrolipoyl transacylase): Sthe_3475.
* 2,5-Dichloro-4-oxohex-2-enedioate <=> 2,5-Dichloro-carboxymethylenebut-2-en-4-olide. 2,5-Dichloro-carboxymethylenebut-2-en-4-olide + H2O <=> 2,5-Dichloro-4-oxohex-2-enedioate (R06835, EC 3.1.1.45). Catalysed by carboxymethylenebutenolidase: Sthe_0109, Sthe_0115.
* L-Glutamate <=> L-Glutamine. L-Glutamine + H2O <=> L-Glutamate + Ammonia (R00256, EC 3.5.1.2, 6.3.5.5). Catalysed by carbamoyl-phosphate synthase large subunit: Sthe_0936; carbamoyl-phosphate synthase small subunit: Sthe_0935; phosphoribosylformylglycinamidine synthase subunit PurQ / glutaminase: Sthe_1290.
* L-Glutamate <=> (S)-1-Pyrroline-5-carboxylate. (S)-1-Pyrroline-5-carboxylate + NAD+ + 2 H2O <=> L-Glutamate + NADH + H+ (R00707, EC 1.2.1.88). Catalysed by 1-pyrroline-5-carboxylate dehydrogenase: Sthe_3501.
* 2-Oxoglutarate <=> L-Glutamate. L-Glutamate + NAD+ + H2O <=> 2-Oxoglutarate + Ammonia + NADH + H+ (R00243, EC 1.4.1.3). Catalysed by glutamate dehydrogenase (NAD(P)+): Sthe_1648, Sthe_1942.
* Glyoxylate <=> (4R)-4-Hydroxy-2-oxoglutarate. (4R)-4-Hydroxy-2-oxoglutarate <=> Pyruvate + Glyoxylate (R00471, EC 4.1.3.16). Catalysed by 4-hydroxy-2-oxoglutarate aldolase: Sthe_0488.
* (4R)-4-Hydroxy-2-oxoglutarate <=> L-erythro-4-Hydroxyglutamate. L-erythro-4-Hydroxyglutamate + 2-Oxoglutarate <=> (4R)-4-Hydroxy-2-oxoglutarate + L-Glutamate (R05052, EC 2.6.1.1). Catalysed by aspartate aminotransferase: Sthe_0843, Sthe_2604; aspartate aminotransferase: Sthe_3070.
* L-erythro-4-Hydroxyglutamate <=> L-1-Pyrroline-3-hydroxy-5-carboxylate. L-1-Pyrroline-3-hydroxy-5-carboxylate + NAD+ + 2 H2O <=> L-erythro-4-Hydroxyglutamate + NADH + H+ (R04444, EC 1.2.1.88). Catalysed by 1-pyrroline-5-carboxylate dehydrogenase: Sthe_3501.
* L-erythro-4-Hydroxyglutamate <=> L-1-Pyrroline-3-hydroxy-5-carboxylate. L-1-Pyrroline-3-hydroxy-5-carboxylate + NADP+ + 2 H2O <=> L-erythro-4-Hydroxyglutamate + NADPH + H+ (R04445, EC 1.2.1.88). Catalysed by 1-pyrroline-5-carboxylate dehydrogenase: Sthe_3501.
* L-erythro-4-Hydroxyglutamate <=> L-4-Hydroxyglutamate semialdehyde. L-erythro-4-Hydroxyglutamate + NADH + H+ <=> L-4-Hydroxyglutamate semialdehyde + NAD+ + H2O (R05051, EC 1.2.1.88). Catalysed by 1-pyrroline-5-carboxylate dehydrogenase: Sthe_3501.
* Glyoxylate <=> Glycolate. Glycolate + Acceptor <=> Glyoxylate + Reduced acceptor (R00476, EC 1.1.99.14). Catalysed by glycolate dehydrogenase FAD-linked subunit: Sthe_0985; glycolate dehydrogenase FAD-binding subunit: Sthe_0986; glycolate dehydrogenase iron-sulfur subunit: Sthe_0987.
* Glycine <=> L-Threonine. L-Threonine <=> Glycine + Acetaldehyde (R00751, EC 4.1.2.48). Catalysed by threonine aldolase: Sthe_2344.
* D-Threonine <=> Glycine. D-Threonine <=> Glycine + Acetaldehyde (R08195, EC 4.1.2.42). Catalysed by D-threonine aldolase: Sthe_1797.
* alpha-Aminopropiononitrile <=> Alanine. alpha-Aminopropiononitrile + 2 H2O <=> Alanine + Ammonia (R03542, EC 3.5.5.1). Catalysed by nitrilase: Sthe_2746.
